Lipid Metabolism in an organism or community that the file does not name
Subsystem of GCF_964239715.1 (pascalaldo/bigg_models_data), a genome-scale metabolic model of an organism or community that the file does not name. It holds 5 reactions and 3 genes.
The model file names no subsystems; reactions are grouped by the subsystem or pathway that their identifiers have in BiGG, VMH, KEGG or MetaCyc, so a group may be only a fragment of its pathway.

reaction | equation | compartment | EC | gene rule | PMID
3-Methyl-2-oxopentanoate:lipoamide oxidoreductase(decarboxylating and acceptor-2-methylpropanoylating) | (S)-3-Methyl-2-oxopentanoate + H+ + Lipoamide -> S-(2-Methylbutanoyl)-dihydrolipoamide + CO2 | cytosol | 1.2.4.4 | - | -
S-2-methylbutanoyl-CoA enzyme N6-dihydrolipoyllysine | S-(2-Methylbutanoyl)-dihydrolipoamide + CoA <-> 2-Methylbutanoyl-CoA + Dihydrolipoamide | cytosol | - | - | -
Glycerate kinase | ATP + (R)-Glycerate -> 3-Phospho-D-glycerate + ADP + H+ | cytosol | - | CLOINNGCF_964239715_00695 | -
Glycerol kinase (reversible) | ATP + Glycerol -> ADP + Glycerol 3-phosphate + H+ | cytosol | - | CLOINNGCF_964239715_09155 | -
NAD diphosphatase, peroxisomal | H2O + NAD+ <-> AMP + NMN + 2 H+ | cytosol | - | CLOINNGCF_964239715_16980 | -

Genes: CLOINNGCF_964239715_00695, CLOINNGCF_964239715_09155, CLOINNGCF_964239715_16980